Alanine, aspartate and glutamate metabolism - Brucella abortus BER
KEGG pathway babs00250
Organism: Brucella abortus BER (Prokaryotes > Bacteria > Alphaproteobacteria > Brucella)
Genes are placed on KEGG's reference pathway by orthology. The organism may not use every step.
Class: Metabolism > Amino acid metabolism

GABA (gamma-Aminobutyrate) shunt (module M00027, complete in this genome)
1) L-Glutamate => 4-Aminobutanoate. L-Glutamate <=> 4-Aminobutanoate + CO2 (R00261, EC 4.1.1.15). Catalysed by glutamate decarboxylase: DK51_2305.
2) 4-Aminobutanoate <=> Succinate semialdehyde. 4-Aminobutanoate + Pyruvate <=> Succinate semialdehyde + L-Alanine (R10178, EC 2.6.1.96). Catalysed by 4-aminobutyrate---pyruvate transaminase: DK51_1262.
3) Succinate semialdehyde => Succinate. Succinate semialdehyde + NAD+ + H2O <=> Succinate + NADH + H+ (R00713, EC 1.2.1.16). Catalysed by succinate-semialdehyde dehydrogenase / glutarate-semialdehyde dehydrogenase: DK51_1948, DK51_2265, DK51_2711. Alternatively: Succinate semialdehyde + NADP+ + H2O <=> Succinate + NADPH + H+ (R00714, EC 1.2.1.16, 1.2.1.79). Catalysed by succinate-semialdehyde dehydrogenase / glutarate-semialdehyde dehydrogenase: DK51_1948, DK51_2265, DK51_2711.

Further reactions
L-Glutamate <=> Ammonia + 2-Oxoglutarate. L-Glutamate + NAD+ + H2O <=> 2-Oxoglutarate + Ammonia + NADH + H+ (R00243, EC 1.4.1.2). Catalysed by glutamate dehydrogenase: DK51_1791.
L-Glutamate <=> Ammonia + 2-Oxoglutarate. L-Glutamate + NADP+ + H2O <=> 2-Oxoglutarate + Ammonia + NADPH + H+ (R00248, EC 1.4.1.13, 1.4.1.4). Catalysed by glutamate dehydrogenase (NADP+): gdhA (DK51_1229); glutamate synthase (NADPH) large chain: DK51_2564; glutamate synthase (NADPH) small chain: gltD (DK51_2563).
L-Glutamine + 2-Oxoglutarate => L-Glutamate. 2 L-Glutamate + NADP+ <=> L-Glutamine + 2-Oxoglutarate + NADPH + H+ (R00114, EC 1.4.1.13). Catalysed by glutamate synthase (NADPH) large chain: DK51_2564; glutamate synthase (NADPH) small chain: gltD.
L-Glutamate => L-Glutamine. ATP + L-Glutamate + Ammonia <=> ADP + Orthophosphate + L-Glutamine (R00253, EC 6.3.1.2). Catalysed by glutamine synthetase: DK51_3042, DK51_3075, glnA (DK51_465).
L-Glutamine => Ammonia + L-Glutamate. L-Glutamine + H2O <=> L-Glutamate + Ammonia (R00256, EC 3.5.1.2, 6.3.5.5). Catalysed by glutaminase: glsA (DK51_2303); carbamoyl-phosphate synthase large subunit: carB (DK51_7); carbamoyl-phosphate synthase small subunit: carA (DK51_11); phosphoribosylformylglycinamidine synthase subunit PurQ / glutaminase: purQ (DK51_620).
L-Glutamine => Carbamoyl phosphate. 2 ATP + L-Glutamine + HCO3- + H2O <=> 2 ADP + Orthophosphate + L-Glutamate + Carbamoyl phosphate (R00575, EC 6.3.5.5). Catalysed by carbamoyl-phosphate synthase large subunit: carB; carbamoyl-phosphate synthase small subunit: carA.
L-Glutamine => D-Glucosamine 6-phosphate. L-Glutamine + D-Fructose 6-phosphate <=> L-Glutamate + D-Glucosamine 6-phosphate (R00768, EC 2.6.1.16). Catalysed by glutamine---fructose-6-phosphate transaminase (isomerizing): glmS (DK51_2113), DK51_2904.
L-Glutamine => 5-Phosphoribosylamine. 5-Phosphoribosylamine + Diphosphate + L-Glutamate <=> L-Glutamine + 5-Phospho-alpha-D-ribose 1-diphosphate + H2O (R01072, EC 2.4.2.14). Catalysed by amidophosphoribosyltransferase: purF (DK51_991).
(S)-1-Pyrroline-5-carboxylate <=> L-Glutamate. (S)-1-Pyrroline-5-carboxylate + NAD+ + 2 H2O <=> L-Glutamate + NADH + H+ (R00707, EC 1.2.1.88). Catalysed by RHH-type transcriptional regulator, proline utilization regulon repressor / proline dehydrogenase / delta 1-pyrroline-5-carboxylate dehydrogenase: DK51_3084.
(S)-1-Pyrroline-5-carboxylate <=> L-Glutamate. (S)-1-Pyrroline-5-carboxylate + NADP+ + 2 H2O <=> L-Glutamate + NADPH + H+ (R00708, EC 1.2.1.88). Catalysed by RHH-type transcriptional regulator, proline utilization regulon repressor / proline dehydrogenase / delta 1-pyrroline-5-carboxylate dehydrogenase: DK51_3084.
L-Aspartate <=> Oxaloacetate. L-Aspartate + 2-Oxoglutarate <=> Oxaloacetate + L-Glutamate (R00355, EC 2.6.1.1). Catalysed by aspartate aminotransferase: DK51_2.
L-Asparagine => L-Aspartate. L-Asparagine + H2O <=> L-Aspartate + Ammonia (R00485, EC 3.5.1.1). Catalysed by L-asparaginase: DK51_1658, DK51_1660.
L-Aspartate => Fumarate. L-Aspartate <=> Fumarate + Ammonia (R00490, EC 4.3.1.1). Catalysed by aspartate ammonia-lyase: DK51_1662.
L-Aspartate => N6-(1,2-Dicarboxyethyl)-AMP. GTP + IMP + L-Aspartate <=> GDP + Orthophosphate + N6-(1,2-Dicarboxyethyl)-AMP (R01135, EC 6.3.4.4). Catalysed by adenylosuccinate synthase: purA (DK51_1910).
N6-(1,2-Dicarboxyethyl)-AMP => Fumarate. N6-(1,2-Dicarboxyethyl)-AMP <=> Fumarate + AMP (R01083, EC 4.3.2.2). Catalysed by adenylosuccinate lyase: purB (DK51_613).
L-Aspartate => N-Carbamoyl-L-aspartate. Carbamoyl phosphate + L-Aspartate <=> Orthophosphate + N-Carbamoyl-L-aspartate (R01397, EC 2.1.3.2). Catalysed by aspartate carbamoyltransferase catalytic subunit: pyrB (DK51_2096).
L-Aspartate => N-(L-Arginino)succinate. ATP + L-Citrulline + L-Aspartate <=> AMP + Diphosphate + N-(L-Arginino)succinate (R01954, EC 6.3.4.5). Catalysed by argininosuccinate synthase: argG (DK51_1376).
N-(L-Arginino)succinate => Fumarate. N-(L-Arginino)succinate <=> Fumarate + L-Arginine (R01086, EC 4.3.2.1). Catalysed by argininosuccinate lyase: argH (DK51_1640).

Compounds on the reference map, across all species
Ammonia; Pyruvate; L-Glutamate; 2-Oxoglutarate; Oxaloacetate; L-Alanine; Succinate; L-Aspartate; L-Glutamine; Fumarate; L-Asparagine; Citrate; Carbamoyl phosphate; Succinate semialdehyde; 4-Aminobutanoate; D-Glucosamine 6-phosphate; D-Aspartate; N-Carbamoyl-L-aspartate; 2-Oxoglutaramate; N-Acetyl-L-aspartate; 2-Oxosuccinamate; 5-Phosphoribosylamine; N-(L-Arginino)succinate; N6-(1,2-Dicarboxyethyl)-AMP; (S)-1-Pyrroline-5-carboxylate; N-Acetylaspartylglutamate; beta-Citryl-L-glutamate; N-Acetylaspartylglutamylglutamate

Modules complete in this genome
GABA (gamma-Aminobutyrate) shunt (M00027)

Related pathways
Glycolysis / Gluconeogenesis; Citrate cycle (TCA cycle); Arginine biosynthesis; Purine metabolism; Pyrimidine metabolism; Glycine, serine and threonine metabolism; Monobactam biosynthesis; Lysine biosynthesis; Arginine and proline metabolism; Histidine metabolism; beta-Alanine metabolism; Cyanoamino acid metabolism; D-Amino acid metabolism; Glutathione metabolism; Amino sugar and nucleotide sugar metabolism; Pyruvate metabolism; Glyoxylate and dicarboxylate metabolism; Butanoate metabolism; C5-Branched dibasic acid metabolism; Nicotinate and nicotinamide metabolism; Pantothenate and CoA biosynthesis; Porphyrin metabolism; Nitrogen metabolism
